One subsystem of AGORA2 Salmonella enterica subsp enterica serovar Agona str 35 H 08, a genome-scale metabolic model of Salmonella enterica subsp enterica serovar Agona str 35 H 08, version 2.01: 7 reactions and 10 genes.

1. Carnityl-CoA dehydratse, EC 4.2.1.149
   L-Carnitinyl-CoA ⇌ crotonobetainyl-CoA + H2O  (cytosol)
   Genes: WP_000004376.1 or SA35_RS09420

2. 2,3-dihydroxybenzoate adenylate synthase, EC 2.7.7.58
   2,3-Dihydroxybenzoate + ATP + H+ → (2,3-Dihydroxybenzoyl)adenylate + Diphosphate  (cytosol)
   Genes: SA35_RS12880

3. Protein arginine iminohydrolase
   L-Arginyl-Protein + H2O + H+ ⇌ Ammonium + Protein L-citrulline  (cytosol)
   Genes: SA35_RS12535

4. NADPH protein-disulfide oxidoreductase
   NADP+ + Protein dithiol ⇌ H+ + NADPH + Protein disulfide  (cytosol)
   Genes: SA35_RS14125

5. Tricarballylate oxidase
   Ubiquinone-8 + Tricarballylate → cis-Aconitate + Ubiquinol-8  (cytosol)
   Genes: SA35_RS19940 and SA35_RS19945

6. triphosphoribosyl-dephospho-CoA synthase
   ATP + Dephospho-CoA + H+ ⇌ Adenine + 2-(5-triphosphoribosyl)-3-dephospho-CoA  (cytosol)
   Genes: WP_000706208.1 or SA35_RS20480

7. Peptide-methionine thioredoxin-disulfide S-oxidoreductase
   H2O + Peptide-L-methionine + Oxidized thioredoxin ⇌ Peptide-L-methionine (R)-S-oxide + Reduced thioredoxin  (cytosol)
   Genes: SA35_RS10855

Subsystem: Others